AGORA2 Klebsiella pneumoniae UHKPC27: Aminosugar metabolism
Organism: Klebsiella pneumoniae UHKPC27
18 reactions and 28 genes.
Reactions are grouped by the subsystem they have in other AGORA2 strains.

- CDPglucose → CDP-4-dehydro-6-deoxy-D-glucose + H2O in the cytoplasm. CDPglucose 4,6-hydro-lyase (EC 4.2.1.45), encoded by WP_004151699.1 or HK58_RS10480.
- UDP-glucosamine ⇌ UDP-galactosamine in the cytoplasm. UDPglucosamine 4-epimerase, encoded by HK58_RS10360 or WP_002895150.1.
- UDP-D-galactose(2-) → UDP-D-galacto-1,4-furanose in the cytoplasm. UDPgalactopyranose mutase (EC 5.4.99.9), encoded by HK58_RS06890 or WP_002912364.1.
- N-acetyl-D-glucosamine 6-phosphate(2-) ⇌ N-Acetyl-D-glucosamine 1-phosphate in the cytoplasm. Phosphoacetylglucosamine Mutase (EC 5.4.2.3), encoded by HK58_RS03995 or WP_004151380.1.
- N-Acetyl-D-glucosamine 1-phosphate + H+ + UTP → Diphosphate + UDP-N-acetyl-alpha-D-glucosamine(2-) in the cytoplasm. UDP-N-Acetylglucosamine Diphosphorylase (EC 2.7.7.23), encoded by 1284813.3.1186_5_4.peg.
- UDP-N-acetyl-alpha-D-glucosamine(2-) ⇌ UDP-N-acetyl-D-mannosamine in the cytoplasm. UDP-N-acetylglucosamine 2-epimerase (EC 5.1.3.14), encoded by HK58_RS13445.
- UDP-N-acetyl-D-mannosamine + Undecaprenyl diphospho N-acetyl-glucosamine ⇌ N-Acetyl-beta-D-mannosaminyl-1,4-N-acetyl-D- glucosaminyldiphosphoundecaprenol + H+ + UDP in the cytoplasm. beta-1,4-N-acetylmannosaminyltransferase (EC 2.4.1.187), encoded by HK58_RS01600.
- H2O + 2 NAD+ + UDP-N-acetyl-D-mannosamine → 3 H+ + 2 NADH + UDP-N-acetyl-D-mannosaminouronate in the cytoplasm. UDP-N-acetyl-D-mannosamine oxidoreductase (EC 1.1.1.336), encoded by WP_002883302.1 or HK58_RS13450.
- H2O + UDP-N-acetyl-alpha-D-glucosamine(2-) ⇌ N-acetyl-D-mannosamine + H+ + UDP in the cytoplasm. UDP-N-acetyl-D-glucosamine 2-epimerase (Hydrolysis) (EC 3.2.1.183, 5.1.3.14, 5.1.3.7), encoded by HK58_RS13445.
- N-acetyl-D-mannosamine + ATP → N-acetyl-D-mannosamine 6-phosphate(2-) + ADP + H+ in the cytoplasm. N-Acetyl-D-Mannosamine Kinase (EC 2.7.1.60), encoded by HK58_RS08725.
- N-acetyl-D-mannosamine 6-phosphate(2-) ⇌ N-acetyl-D-glucosamine 6-phosphate(2-) in the cytoplasm. N-acetylmannosamine 6-phosphate epimerase (EC 5.1.3.9), encoded by WP_002918463.1 or HK58_RS12625.
- N-acetyl-D-glucosamine 6-phosphate(2-) + H2O → Acetate + D-Glucosamine 6-phosphate in the cytoplasm. N-Acetylglucosamine-6-Phosphate Deacetylase (EC 3.5.1.25), encoded by WP_002894747.1 or HK58_RS18100.
- D-Glucosamine 6-phosphate + H2O → D-Fructose 6-phosphate + Ammonium in the cytoplasm. Glucosamine-6-Phosphate Deaminase (EC 3.5.99.6), encoded by WP_002894749.1 or WP_004151545.1 or HK58_RS18105.
- D-Fructose 6-phosphate + L-glutamine → D-Glucosamine 6-phosphate + L-glutamate in the cytoplasm. Glutamine-Fructose-6-Phosphate Transaminase (EC 2.6.1.16), encoded by 1284813.3.1187.peg or 1284813.3.3439.peg.
- N-acetyl-D-mannosamine + phosphate ⇌ N-acetyl-D-mannosamine 6-phosphate(2-) + H2O in the cytoplasm. N-Acetyl-D-mannosamine 6-phosphate hydrolase, encoded by WP_002911505.1.
- UDP-N-acetyl-alpha-D-glucosamine(2-) ⇌ UDP-N-acetyl-D-galactosamine(2-) in the cytoplasm. UDP-N-Acetylglucosamine 4-Epimerase (EC 5.1.3.7), encoded by HK58_RS10360 or WP_002895150.1 or HK58_RS10360.
- (R)-3-Hydroxytetradecanoyl-[acyl-carrier protein] + UDP-N-acetyl-alpha-D-glucosamine(2-) ⇌ acyl carrier protein + UDP-3-O-(3-hydroxytetradecanoyl)-N-acetylglucosamine in the cytoplasm. UDP-N-acetylglucosamine acyltransferase (EC 2.3.1.129), encoded by WP_002889371.1 or HK58_RS09500.
- Phosphoenolpyruvate + UDP-N-acetyl-alpha-D-glucosamine(2-) ⇌ phosphate + UDP-N-acetyl-3-O-(1-carboxyvinyl)-D-glucosamine in the cytoplasm. UDP-N-acetylglucosamine 1-carboxyvinyltransferase (EC 2.5.1.7), encoded by HK58_RS12490 or WP_002918382.1.